AGORA2 Escherichia coli 9 0111: Transport, periplasmatic (part 4 of 6)
Organism: Escherichia coli 9 0111
1158 reactions.

- Glycyl-L-asparagine [extracellular space] ⇌ Glycyl-L-asparagine [periplasm]. Glycyl-L-asparagine diffusion extracellular to periplasm, no gene assigned.
- ATP [cytosol] + Glycyl-L-asparagine [periplasm] + H2O [cytosol] → ADP [cytosol] + Glycyl-L-asparagine [cytosol] + H+ [cytosol] + phosphate [cytosol]. Glycyl-L-asparagine transport via ABC system, periplasmatic, no gene assigned.
- Glycyl-L-aspartate [extracellular space] ⇌ Glycyl-L-aspartate [periplasm]. Glycyl-L-aspartate diffusion extracellular to periplasm, no gene assigned.
- ATP [cytosol] + Glycyl-L-aspartate [periplasm] + H2O [cytosol] → ADP [cytosol] + Glycyl-L-aspartate [cytosol] + H+ [cytosol] + phosphate [cytosol]. Glycyl-L-aspartate transport via ABC system, periplasmatic, no gene assigned.
- glycine betaine [extracellular space] ⇌ glycine betaine [periplasm]. glycine betaine diffusion extracellular to periplasm, no gene assigned.
- ATP [cytosol] + glycine betaine [periplasm] + H2O [cytosol] → ADP [cytosol] + glycine betaine [cytosol] + H+ [cytosol] + phosphate [cytosol]. Glycine betaine transport via ABC system, periplasmatic, no gene assigned.
- glycine betaine [periplasm] + H+ [periplasm] ⇌ glycine betaine [cytosol] + H+ [cytosol]. Glycine betaine transport via proton symport, reversible, periplasmatic, no gene assigned.
- Glycerol 3-phosphate [extracellular space] ⇌ Glycerol 3-phosphate [periplasm]. Glycerol 3-phosphate diffusion extracellular to periplasm, no gene assigned.
- ATP [cytosol] + Glycerol 3-phosphate [periplasm] + H2O [cytosol] → ADP [cytosol] + Glycerol 3-phosphate [cytosol] + H+ [cytosol] + phosphate [cytosol]. sn-Glycerol 3-phosphate transport via ABC system, periplasmatic (EC 3.6.3.20), no gene assigned.
- Glycerol 3-phosphate [periplasm] + H+ [periplasm] → Glycerol 3-phosphate [cytosol] + H+ [cytosol]. glycerol-3-phosphate transport in via proton symport irreversible, periplasmatic, no gene assigned.
- glycolate [extracellular space] ⇌ glycolate [periplasm]. glycolate diffusion extracellular to periplasm, no gene assigned.
- glycolate [periplasm] + H+ [periplasm] ⇌ glycolate [cytosol] + H+ [cytosol]. glycolate transport via proton symport, reversible, periplasmatic, no gene assigned.
- Gly-Cys [extracellular space] ⇌ Gly-Cys [periplasm]. Gly-Cys diffusion extracellular to periplasm, no gene assigned.
- ATP [cytosol] + Gly-Cys [periplasm] + H2O [cytosol] → ADP [cytosol] + Gly-Cys [cytosol] + H+ [cytosol] + phosphate [cytosol]. Gly-Cys ABC transporter, periplasmatic, no gene assigned.
- Glycerol [extracellular space] ⇌ Glycerol [periplasm]. Glycerol diffusion extracellular to periplasm, no gene assigned.
- Glycerol [cytosol] ⇌ Glycerol [periplasm]. Glycerol Transport via Channel, periplasmatic, no gene assigned.
- Glycyl-L-glutamine [extracellular space] ⇌ Glycyl-L-glutamine [periplasm]. Glycyl-L-glutamine diffusion extracellular to periplasm, no gene assigned.
- ATP [cytosol] + Glycyl-L-glutamine [periplasm] + H2O [cytosol] → ADP [cytosol] + Glycyl-L-glutamine [cytosol] + H+ [cytosol] + phosphate [cytosol]. Glycyl-L-glutamine transport via ABC system, periplasmatic, no gene assigned.
- Glycyl-L-glutamate [extracellular space] ⇌ Glycyl-L-glutamate [periplasm]. Glycyl-L-glutamate diffusion extracellular to periplasm, no gene assigned.
- ATP [cytosol] + Glycyl-L-glutamate [periplasm] + H2O [cytosol] → ADP [cytosol] + Glycyl-L-glutamate [cytosol] + H+ [cytosol] + phosphate [cytosol]. Glycyl-L-glutamate transport via ABC system, periplasmatic, no gene assigned.
- Glycylleucine [extracellular space] ⇌ Glycylleucine [periplasm]. Glycylleucine diffusion extracellular to periplasm, no gene assigned.
- Glycylleucine [periplasm] + H+ [periplasm] → Glycylleucine [cytosol] + H+ [cytosol]. Transport of Glycylleucine by the Apical Pept1 Amino Acid Transporters, periplasmatic, no gene assigned.
- Glycyl-L-methionine [extracellular space] ⇌ Glycyl-L-methionine [periplasm]. Glycyl-L-methionine diffusion extracellular to periplasm, no gene assigned.
- ATP [cytosol] + Glycyl-L-methionine [periplasm] + H2O [cytosol] → ADP [cytosol] + Glycyl-L-methionine [cytosol] + H+ [cytosol] + phosphate [cytosol]. Glycyl-L-methionine transport via ABC system, periplasmatic, no gene assigned.
- Glycylphenylalanine [extracellular space] ⇌ Glycylphenylalanine [periplasm]. Glycylphenylalanine diffusion extracellular to periplasm, no gene assigned.
- ATP [cytosol] + Glycylphenylalanine [periplasm] + H2O [cytosol] → ADP [cytosol] + Glycylphenylalanine [cytosol] + H+ [cytosol] + phosphate [cytosol]. Glycyl-L-phenylalanine transport via ABC system, periplasmatic, no gene assigned.
- Glycylproline [extracellular space] ⇌ Glycylproline [periplasm]. Glycylproline diffusion extracellular to periplasm, no gene assigned.
- ATP [cytosol] + Glycylproline [periplasm] + H2O [cytosol] → ADP [cytosol] + Glycylproline [cytosol] + H+ [cytosol] + phosphate [cytosol]. Glycyl-L-proline transport via ABC system, periplasmatic, no gene assigned.
- Glycyl-L-tyrosine [extracellular space] ⇌ Glycyl-L-tyrosine [periplasm]. Glycyl-L-tyrosine diffusion extracellular to periplasm, no gene assigned.
- ATP [cytosol] + Glycyl-L-tyrosine [periplasm] + H2O [cytosol] → ADP [cytosol] + Glycyl-L-tyrosine [cytosol] + H+ [cytosol] + phosphate [cytosol]. Glycyl-L-tyrosine transport via ABC system, periplasmatic, no gene assigned.
- Glycine [extracellular space] ⇌ Glycine [periplasm]. Glycine diffusion extracellular to periplasm, no gene assigned.
- Glycine [periplasm] + H+ [periplasm] ⇌ Glycine [cytosol] + H+ [cytosol]. Glycine Reversible Transport via Proton Symport, periplasmatic, no gene assigned.
- Gemfibrozil 1-O-Beta-Glucuronide [extracellular space] ⇌ Gemfibrozil 1-O-Beta-Glucuronide [periplasm]. Gemfibrozil 1-O-Beta-Glucuronide diffusion extracellular to periplasm, no gene assigned.
- Gemfibrozil 1-O-Beta-Glucuronide [periplasm] + H+ [periplasm] → Gemfibrozil 1-O-Beta-Glucuronide [cytosol] + H+ [cytosol]. Glucuronate transport in via proton symport Gemfibrozil 1-O-Beta-Glucuronide, periplasmatic, no gene assigned.
- M3 Glucuronide [extracellular space] ⇌ M3 Glucuronide [periplasm]. M3 Glucuronide diffusion extracellular to periplasm, no gene assigned.
- M3 Glucuronide [periplasm] + H+ [periplasm] → M3 Glucuronide [cytosol] + H+ [cytosol]. Glucuronate transport in via proton symport M3 Glucuronide, periplasmatic, no gene assigned.
- Gemfibrozil M3 (Benzoic Acid Metabolite) [cytosol] → Gemfibrozil M3 (Benzoic Acid Metabolite) [periplasm]. beta-glucuronidase reaction product export Gemfibrozil M3 (Benzoic Acid Metabolite), periplasmatic, no gene assigned.
- Gemfibrozil M3 (Benzoic Acid Metabolite) [extracellular space] ⇌ Gemfibrozil M3 (Benzoic Acid Metabolite) [periplasm]. Gemfibrozil M3 (Benzoic Acid Metabolite) diffusion extracellular to periplasm, no gene assigned.
- M2 Glucuronide [extracellular space] ⇌ M2 Glucuronide [periplasm]. M2 Glucuronide diffusion extracellular to periplasm, no gene assigned.
- M2 Glucuronide [periplasm] + H+ [periplasm] → M2 Glucuronide [cytosol] + H+ [cytosol]. Glucuronate transport in via proton symport M2 Glucuronide, periplasmatic, no gene assigned.
- Gemfibrozil M2 (Benzyl Alcohol Metabolite) [cytosol] → Gemfibrozil M2 (Benzyl Alcohol Metabolite) [periplasm]. beta-glucuronidase reaction product export Gemfibrozil M2 (Benzyl Alcohol Metabolite), periplasmatic, no gene assigned.
- Gemfibrozil M2 (Benzyl Alcohol Metabolite) [extracellular space] ⇌ Gemfibrozil M2 (Benzyl Alcohol Metabolite) [periplasm]. Gemfibrozil M2 (Benzyl Alcohol Metabolite) diffusion extracellular to periplasm, no gene assigned.
- M1 Glucuronide [extracellular space] ⇌ M1 Glucuronide [periplasm]. M1 Glucuronide diffusion extracellular to periplasm, no gene assigned.
- M1 Glucuronide [periplasm] + H+ [periplasm] → M1 Glucuronide [cytosol] + H+ [cytosol]. Glucuronate transport in via proton symport M1 Glucuronide, periplasmatic, no gene assigned.
- Gemfibrozil M1 (4-Ring Hydroxylated Metabolite) [cytosol] → Gemfibrozil M1 (4-Ring Hydroxylated Metabolite) [periplasm]. beta-glucuronidase reaction product export Gemfibrozil M1 (4-Ring Hydroxylated Metabolite), periplasmatic, no gene assigned.
- Gemfibrozil M1 (4-Ring Hydroxylated Metabolite) [extracellular space] ⇌ Gemfibrozil M1 (4-Ring Hydroxylated Metabolite) [periplasm]. Gemfibrozil M1 (4-Ring Hydroxylated Metabolite) diffusion extracellular to periplasm, no gene assigned.
- Gemfibrozil [cytosol] → Gemfibrozil [periplasm]. beta-glucuronidase reaction product export Gemfibrozil, periplasmatic, no gene assigned.
- Gemfibrozil [extracellular space] ⇌ Gemfibrozil [periplasm]. Gemfibrozil diffusion extracellular to periplasm, no gene assigned.
- Guanosine [extracellular space] ⇌ Guanosine [periplasm]. Guanosine diffusion extracellular to periplasm, no gene assigned.
- Guanosine [periplasm] + H+ [periplasm] ⇌ Guanosine [cytosol] + H+ [cytosol]. Guanosine Transport in via Proton Symport Reversible, periplasmatic, no gene assigned.
- glucuronide-thiomethyl-acetaminophen conjugate [extracellular space] ⇌ glucuronide-thiomethyl-acetaminophen conjugate [periplasm]. glucuronide-thiomethyl-acetaminophen conjugate diffusion extracellular to periplasm, no gene assigned.
- glucuronide-thiomethyl-acetaminophen conjugate [periplasm] + H+ [periplasm] → glucuronide-thiomethyl-acetaminophen conjugate [cytosol] + H+ [cytosol]. Glucuronate transport in via proton symport glucuronide-thiomethyl-acetaminophen conjugate, periplasmatic, no gene assigned.
- H2O [extracellular space] ⇌ H2O [periplasm]. Water diffusion extracellular to periplasm, no gene assigned.
- H2O [periplasm] ⇌ H2O [cytosol]. H2O Transport via Diffusion, periplasmatic, no gene assigned.
- Hydrogen [cytosol] ⇌ Hydrogen [periplasm]. hydrogen transport, periplasmatic, no gene assigned.
- Hydrogen [extracellular space] ⇌ Hydrogen [periplasm]. Hydrogen diffusion extracellular to periplasm, no gene assigned.
- Hexadecanoate (n-C16:0) [extracellular space] ⇌ Hexadecanoate (n-C16:0) [periplasm]. Hexadecanoate (n-C16:0) diffusion extracellular to periplasm, no gene assigned.
- H+ [periplasm] + Hexadecanoate (n-C16:0) [periplasm] → H+ [cytosol] + Hexadecanoate (n-C16:0) [cytosol]. Hexadecanoate transport via proton symport, periplasmatic, no gene assigned.
- hexanesulfonate [extracellular space] ⇌ hexanesulfonate [periplasm]. hexanesulfonate diffusion extracellular to periplasm, no gene assigned.
- ATP [cytosol] + H2O [cytosol] + hexanesulfonate [periplasm] → ADP [cytosol] + H+ [cytosol] + hexanesulfonate [cytosol] + phosphate [cytosol]. hexanesulfonate transport via ABC system, periplasmatic, no gene assigned.
- ATP [cytosol] + H2O [cytosol] + Hg2+ [cytosol] → ADP [cytosol] + H+ [cytosol] + Hg2+ [periplasm] + phosphate [cytosol]. Mercury (Hg+2) ABC transporter, periplasmatic, no gene assigned.
- Hg2+ [extracellular space] ⇌ Hg2+ [periplasm]. Hg2+ diffusion extracellular to periplasm, no gene assigned.
- L-histidine [extracellular space] ⇌ L-histidine [periplasm]. L-histidine diffusion extracellular to periplasm, no gene assigned.
- L-histidine [cytosol] ⇌ L-histidine [periplasm]. Transport of L-Histidine by Y+ Transporter, periplasmatic, no gene assigned.
- ATP [cytosol] + H2O [cytosol] + L-histidine [periplasm] → ADP [cytosol] + H+ [cytosol] + L-histidine [cytosol] + phosphate [cytosol]. L-histidine transport via ABC system, periplasmatic (EC 3.6.3.21), no gene assigned.
- H+ [periplasm] + L-histidine [periplasm] → H+ [cytosol] + L-histidine [cytosol]. L histidine transport in via proton symport, periplasmatic, no gene assigned.
- Hesperetin 3,7-Diglucuronide [extracellular space] ⇌ Hesperetin 3,7-Diglucuronide [periplasm]. Hesperetin 3,7-Diglucuronide diffusion extracellular to periplasm, no gene assigned.
- H+ [periplasm] + Hesperetin 3,7-Diglucuronide [periplasm] → H+ [cytosol] + Hesperetin 3,7-Diglucuronide [cytosol]. Glucuronate transport in via proton symport Hesperetin 3 7-Diglucuronide, periplasmatic, no gene assigned.
- Hesperetin 3-O-Glucuronide 7-Sulfate [extracellular space] ⇌ Hesperetin 3-O-Glucuronide 7-Sulfate [periplasm]. Hesperetin 3-O-Glucuronide 7-Sulfate diffusion extracellular to periplasm, no gene assigned.
- H+ [periplasm] + Hesperetin 3-O-Glucuronide 7-Sulfate [periplasm] → H+ [cytosol] + Hesperetin 3-O-Glucuronide 7-Sulfate [cytosol]. Glucuronate transport in via proton symport Hesperetin 3-O-Glucuronide 7-Sulfate, periplasmatic, no gene assigned.
- Hesperetin 3-O-Glucuronide (Aglycone Of Hesperidin) [extracellular space] ⇌ Hesperetin 3-O-Glucuronide (Aglycone Of Hesperidin) [periplasm]. Hesperetin 3-O-Glucuronide (Aglycone Of Hesperidin) diffusion extracellular to periplasm, no gene assigned.
- H+ [periplasm] + Hesperetin 3-O-Glucuronide (Aglycone Of Hesperidin) [periplasm] → H+ [cytosol] + Hesperetin 3-O-Glucuronide (Aglycone Of Hesperidin) [cytosol]. Glucuronate transport in via proton symport Hesperetin 3-O-Glucuronide (Aglycone Of Hesperidin), periplasmatic, no gene assigned.
- Hesperetin 3-O-Glucuronide (Aglycone Of Hesperidin) [cytosol] → Hesperetin 3-O-Glucuronide (Aglycone Of Hesperidin) [periplasm]. beta-glucuronidase reaction product export Hesperetin 3-O-Glucuronide (Aglycone Of Hesperidin), periplasmatic, no gene assigned.
- Hesperetin 3-O-Sulfate [cytosol] → Hesperetin 3-O-Sulfate [periplasm]. beta-glucuronidase reaction product export Hesperetin 3-O-Sulfate, periplasmatic, no gene assigned.
- Hesperetin 3-O-Sulfate [extracellular space] ⇌ Hesperetin 3-O-Sulfate [periplasm]. Hesperetin 3-O-Sulfate diffusion extracellular to periplasm, no gene assigned.
- Hesperetin 7-O-Glucuronide 3-Sulfate [extracellular space] ⇌ Hesperetin 7-O-Glucuronide 3-Sulfate [periplasm]. Hesperetin 7-O-Glucuronide 3-Sulfate diffusion extracellular to periplasm, no gene assigned.
- H+ [periplasm] + Hesperetin 7-O-Glucuronide 3-Sulfate [periplasm] → H+ [cytosol] + Hesperetin 7-O-Glucuronide 3-Sulfate [cytosol]. Glucuronate transport in via proton symport Hesperetin 7-O-Glucuronide 3-Sulfate, periplasmatic, no gene assigned.
- Hesperetin 7-O-Glucuronide (Aglycone Of Hesperidin) [extracellular space] ⇌ Hesperetin 7-O-Glucuronide (Aglycone Of Hesperidin) [periplasm]. Hesperetin 7-O-Glucuronide (Aglycone Of Hesperidin) diffusion extracellular to periplasm, no gene assigned.
- H+ [periplasm] + Hesperetin 7-O-Glucuronide (Aglycone Of Hesperidin) [periplasm] → H+ [cytosol] + Hesperetin 7-O-Glucuronide (Aglycone Of Hesperidin) [cytosol]. Glucuronate transport in via proton symport Hesperetin 7-O-Glucuronide (Aglycone Of Hesperidin), periplasmatic, no gene assigned.
- Hesperetin 7-O-Glucuronide (Aglycone Of Hesperidin) [cytosol] → Hesperetin 7-O-Glucuronide (Aglycone Of Hesperidin) [periplasm]. beta-glucuronidase reaction product export Hesperetin 7-O-Glucuronide (Aglycone Of Hesperidin), periplasmatic, no gene assigned.
- Hesperetin 7-O-Sulfate [cytosol] → Hesperetin 7-O-Sulfate [periplasm]. beta-glucuronidase reaction product export Hesperetin 7-O-Sulfate, periplasmatic, no gene assigned.
- Hesperetin 7-O-Sulfate [extracellular space] ⇌ Hesperetin 7-O-Sulfate [periplasm]. Hesperetin 7-O-Sulfate diffusion extracellular to periplasm, no gene assigned.
- Hesperetin [cytosol] → Hesperetin [periplasm]. beta-glucuronidase reaction product export Hesperetin, periplasmatic, no gene assigned.
- Hesperetin [extracellular space] ⇌ Hesperetin [periplasm]. Hesperetin diffusion extracellular to periplasm, no gene assigned.
- Hypoxanthine [extracellular space] ⇌ Hypoxanthine [periplasm]. Hypoxanthine diffusion extracellular to periplasm, no gene assigned.
- Hypoxanthine [periplasm] → Hypoxanthine [cytosol]. Hypoxanthine transport irreversible, periplasmatic, no gene assigned.
- H+ [extracellular space] ⇌ H+ [periplasm]. proton diffusion extracellular to periplasm, no gene assigned.
- ibuprofen acyl glucuronide [extracellular space] ⇌ ibuprofen acyl glucuronide [periplasm]. ibuprofen acyl glucuronide diffusion extracellular to periplasm, no gene assigned.
- H+ [periplasm] + ibuprofen acyl glucuronide [periplasm] → H+ [cytosol] + ibuprofen acyl glucuronide [cytosol]. Glucuronate transport in via proton symport ibuprofen acyl glucuronide, periplasmatic, no gene assigned.
- ibuprofen-S [cytosol] → ibuprofen-S [periplasm]. beta-glucuronidase reaction product export ibuprofen-S, periplasmatic, no gene assigned.
- ibuprofen-S [extracellular space] ⇌ ibuprofen-S [periplasm]. ibuprofen-S diffusion extracellular to periplasm, no gene assigned.
- L-Idonate [extracellular space] ⇌ L-Idonate [periplasm]. L-Idonate diffusion extracellular to periplasm, no gene assigned.
- H+ [periplasm] + L-Idonate [periplasm] ⇌ H+ [cytosol] + L-Idonate [cytosol]. L-idonate transport via proton symport, reversible, periplasmatic (EC 3.6.3), no gene assigned.
- L-isoleucine [extracellular space] ⇌ L-isoleucine [periplasm]. L-isoleucine diffusion extracellular to periplasm, no gene assigned.
- ATP [cytosol] + H2O [cytosol] + L-isoleucine [periplasm] → ADP [cytosol] + H+ [cytosol] + L-isoleucine [cytosol] + phosphate [cytosol]. L-isoleucine transport via ABC system, periplasmatic, no gene assigned.
- H+ [periplasm] + L-isoleucine [periplasm] ⇌ H+ [cytosol] + L-isoleucine [cytosol]. L-isoleucine reversible transport via proton symport, periplasmatic, no gene assigned.
- Indomethacin Glucuronide [extracellular space] ⇌ Indomethacin Glucuronide [periplasm]. Indomethacin Glucuronide diffusion extracellular to periplasm, no gene assigned.
- H+ [periplasm] + Indomethacin Glucuronide [periplasm] → H+ [cytosol] + Indomethacin Glucuronide [cytosol]. Glucuronate transport in via proton symport Indomethacin Glucuronide, periplasmatic, no gene assigned.
- Indomethacin [cytosol] → Indomethacin [periplasm]. beta-glucuronidase reaction product export Indomethacin, periplasmatic, no gene assigned.
- Indomethacin [extracellular space] ⇌ Indomethacin [periplasm]. Indomethacin diffusion extracellular to periplasm, no gene assigned.
- indole-3-acetate [extracellular space] ⇌ indole-3-acetate [periplasm]. indole-3-acetate diffusion extracellular to periplasm, no gene assigned.
- H+ [periplasm] + indole-3-acetate [periplasm] ⇌ H+ [cytosol] + indole-3-acetate [cytosol]. Indole-3-acetate transport in via proton symport reversible, periplasmatic, no gene assigned.
- Indole [extracellular space] ⇌ Indole [periplasm]. Indole diffusion extracellular to periplasm, no gene assigned.
- H+ [periplasm] + Indole [periplasm] ⇌ H+ [cytosol] + Indole [cytosol]. Indole transport via proton symport, reversible, periplasmatic, no gene assigned.
- Inosine [extracellular space] ⇌ Inosine [periplasm]. Inosine diffusion extracellular to periplasm, no gene assigned.
- H+ [periplasm] + Inosine [periplasm] ⇌ H+ [cytosol] + Inosine [cytosol]. Inosine Transport in via Proton Symport, Reversible, periplasmatic, no gene assigned.
- Indanyl Glucuronide M1 [extracellular space] ⇌ Indanyl Glucuronide M1 [periplasm]. Indanyl Glucuronide M1 diffusion extracellular to periplasm, no gene assigned.
- H+ [periplasm] + Indanyl Glucuronide M1 [periplasm] → H+ [cytosol] + Indanyl Glucuronide M1 [cytosol]. Glucuronate transport in via proton symport Indanyl Glucuronide M1, periplasmatic, no gene assigned.
- Indinavir [cytosol] → Indinavir [periplasm]. beta-glucuronidase reaction product export Indinavir, periplasmatic, no gene assigned.
- Indinavir [extracellular space] ⇌ Indinavir [periplasm]. Indinavir diffusion extracellular to periplasm, no gene assigned.
- Isethionic acid [extracellular space] ⇌ Isethionic acid [periplasm]. Isethionic acid diffusion extracellular to periplasm, no gene assigned.
- ATP [cytosol] + H2O [cytosol] + Isethionic acid [periplasm] → ADP [cytosol] + H+ [cytosol] + Isethionic acid [cytosol] + phosphate [cytosol]. isethionate transport via ABC system, periplasmatic, no gene assigned.
- Isoniazid [extracellular space] ⇌ Isoniazid [periplasm]. Isoniazid diffusion extracellular to periplasm, no gene assigned.
- Isoniazid [periplasm] ⇌ Isoniazid [cytosol]. Isoniazid permease, periplasmatic, no gene assigned.
- Isosorbide 5-Mononitrate 2-Beta-D-Glucuronide [extracellular space] ⇌ Isosorbide 5-Mononitrate 2-Beta-D-Glucuronide [periplasm]. Isosorbide 5-Mononitrate 2-Beta-D-Glucuronide diffusion extracellular to periplasm, no gene assigned.
- H+ [periplasm] + Isosorbide 5-Mononitrate 2-Beta-D-Glucuronide [periplasm] → H+ [cytosol] + Isosorbide 5-Mononitrate 2-Beta-D-Glucuronide [cytosol]. Glucuronate transport in via proton symport Isosorbide 5-Mononitrate 2-Beta-D-Glucuronide, periplasmatic, no gene assigned.
- Isosorbide 5-Mononitrate [cytosol] → Isosorbide 5-Mononitrate [periplasm]. beta-glucuronidase reaction product export Isosorbide 5-Mononitrate, periplasmatic, no gene assigned.
- Isosorbide 5-Mononitrate [extracellular space] ⇌ Isosorbide 5-Mononitrate [periplasm]. Isosorbide 5-Mononitrate  diffusion extracellular to periplasm, no gene assigned.
- Ketoprofen Glucuronide [extracellular space] ⇌ Ketoprofen Glucuronide [periplasm]. Ketoprofen Glucuronide diffusion extracellular to periplasm, no gene assigned.
- H+ [periplasm] + Ketoprofen Glucuronide [periplasm] → H+ [cytosol] + Ketoprofen Glucuronide [cytosol]. Glucuronate transport in via proton symport Ketoprofen Glucuronide, periplasmatic, no gene assigned.
- Ketoprofen (2-(3-Benzoylphenyl)Propionic Acid) [cytosol] → Ketoprofen (2-(3-Benzoylphenyl)Propionic Acid) [periplasm]. beta-glucuronidase reaction product export Ketoprofen (2-(3-Benzoylphenyl)Propionic Acid), periplasmatic, no gene assigned.
- Ketoprofen (2-(3-Benzoylphenyl)Propionic Acid) [extracellular space] ⇌ Ketoprofen (2-(3-Benzoylphenyl)Propionic Acid) [periplasm]. Ketoprofen (2-(3-Benzoylphenyl)Propionic Acid) diffusion extracellular to periplasm, no gene assigned.
- potassium [extracellular space] ⇌ potassium [periplasm]. potassium diffusion extracellular to periplasm, no gene assigned.
- potassium [periplasm] ⇌ potassium [cytosol]. potassium transport via uniport reversible (facilitated diffusion), periplasmatic, no gene assigned.
- H+ [periplasm] + potassium [cytosol] → H+ [cytosol] + potassium [periplasm]. potassium proton antiporter irreversible, periplasmatic, no gene assigned.
- Lactulose [extracellular space] ⇌ Lactulose [periplasm]. Lactulose diffusion extracellular to periplasm, no gene assigned.
- H+ [periplasm] + Lactulose [periplasm] ⇌ H+ [cytosol] + Lactulose [cytosol]. Lactulose transport via proton symport, periplasmatic, no gene assigned.
- D-lactate [extracellular space] ⇌ D-lactate [periplasm]. D-lactate diffusion extracellular to periplasm, no gene assigned.
- H+ [periplasm] + D-lactate [periplasm] ⇌ H+ [cytosol] + D-lactate [cytosol]. D-Lactate Transport via Proton Symport, periplasmatic, no gene assigned.
- L-lactate [extracellular space] ⇌ L-lactate [periplasm]. L-lactate diffusion extracellular to periplasm, no gene assigned.
- H+ [periplasm] + L-lactate [periplasm] ⇌ H+ [cytosol] + L-lactate [cytosol]. L-Lactate Reversible Transport via Proton Symport, periplasmatic, no gene assigned.
- Lactose [extracellular space] ⇌ Lactose [periplasm]. Lactose diffusion extracellular to periplasm, no gene assigned.
- ATP [cytosol] + H2O [cytosol] + Lactose [periplasm] → ADP [cytosol] + H+ [cytosol] + Lactose [cytosol] + phosphate [cytosol]. lactose transport via ABC system (import), periplasmatic, no gene assigned.
- H+ [periplasm] + Lactose [periplasm] ⇌ H+ [cytosol] + Lactose [cytosol]. Lactose transport via proton symport, periplasmatic, no gene assigned.
- L-cysteate(1-) [extracellular space] ⇌ L-cysteate(1-) [periplasm]. L-cysteate(1-) diffusion extracellular to periplasm, no gene assigned.
- L-cysteate(1-) [periplasm] + ATP [cytosol] + H2O [cytosol] → L-cysteate(1-) [cytosol] + ADP [cytosol] + H+ [cytosol] + phosphate [cytosol]. L-cysteate transport via ABC system, periplasmatic, no gene assigned.
- L-leucine [extracellular space] ⇌ L-leucine [periplasm]. L-leucine diffusion extracellular to periplasm, no gene assigned.
- ATP [cytosol] + H2O [cytosol] + L-leucine [periplasm] → ADP [cytosol] + H+ [cytosol] + L-leucine [cytosol] + phosphate [cytosol]. L-leucine transport via ABC system, periplasmatic, no gene assigned.
- H+ [periplasm] + L-leucine [periplasm] ⇌ H+ [cytosol] + L-leucine [cytosol]. L-leucine reversible transport via proton symport, periplasmatic, no gene assigned.
- Losartan-E3174/ losartan-M6 [cytosol] → Losartan-E3174/ losartan-M6 [periplasm]. beta-glucuronidase reaction product export Losartan-E3174/ losartan-M6, periplasmatic, no gene assigned.
- Losartan-E3174/ losartan-M6 [extracellular space] ⇌ Losartan-E3174/ losartan-M6 [periplasm]. Losartan-E3174/ losartan-M6 diffusion extracellular to periplasm, no gene assigned.
- Losartan-N1-glucuronide [extracellular space] ⇌ Losartan-N1-glucuronide [periplasm]. Losartan-N1-glucuronide diffusion extracellular to periplasm, no gene assigned.
- H+ [periplasm] + Losartan-N1-glucuronide [periplasm] → H+ [cytosol] + Losartan-N1-glucuronide [cytosol]. Glucuronate transport in via proton symport Losartan-N1-glucuronide, periplasmatic, no gene assigned.
- Losartan-M4 (glucuronide derivative) [extracellular space] ⇌ Losartan-M4 (glucuronide derivative) [periplasm]. Losartan-M4 (glucuronide derivative) diffusion extracellular to periplasm, no gene assigned.
- H+ [periplasm] + Losartan-M4 (glucuronide derivative) [periplasm] → H+ [cytosol] + Losartan-M4 (glucuronide derivative) [cytosol]. Glucuronate transport in via proton symport Losartan-M4 (glucuronide derivative), periplasmatic, no gene assigned.
- Losartan-N2-glucuronide / Losartan-M7 [extracellular space] ⇌ Losartan-N2-glucuronide / Losartan-M7 [periplasm]. Losartan-N2-glucuronide / Losartan-M7 diffusion extracellular to periplasm, no gene assigned.
- H+ [periplasm] + Losartan-N2-glucuronide / Losartan-M7 [periplasm] → H+ [cytosol] + Losartan-N2-glucuronide / Losartan-M7 [cytosol]. Glucuronate transport in via proton symport Losartan-N2-glucuronide / Losartan-M7, periplasmatic, no gene assigned.
- Losartan [cytosol] → Losartan [periplasm]. beta-glucuronidase reaction product export Losartan, periplasmatic, no gene assigned.
- Losartan [extracellular space] ⇌ Losartan [periplasm]. Losartan diffusion extracellular to periplasm, no gene assigned.
- Glycodeoxycholic Acid [extracellular space] ⇌ Glycodeoxycholic Acid [periplasm]. Glycodeoxycholic Acid diffusion extracellular to periplasm, no gene assigned.
- Maltohexaose [extracellular space] ⇌ Maltohexaose [periplasm]. Maltohexaose diffusion extracellular to periplasm, no gene assigned.
- ATP [cytosol] + H2O [cytosol] + Maltohexaose [periplasm] → ADP [cytosol] + H+ [cytosol] + Maltohexaose [cytosol] + phosphate [cytosol]. maltohexaose transport via ABC system, periplasmatic, no gene assigned.
- maltotriose [extracellular space] ⇌ maltotriose [periplasm]. maltotriose diffusion extracellular to periplasm, no gene assigned.
- ATP [cytosol] + H2O [cytosol] + maltotriose [periplasm] → ADP [cytosol] + H+ [cytosol] + maltotriose [cytosol] + phosphate [cytosol]. Maltotriose transport via ABC system, periplasmatic (EC 3.6.3), no gene assigned.
- Maltose [extracellular space] ⇌ Maltose [periplasm]. Maltose diffusion extracellular to periplasm, no gene assigned.
- ATP [cytosol] + H2O [cytosol] + Maltose [periplasm] → ADP [cytosol] + H+ [cytosol] + Maltose [cytosol] + phosphate [cytosol]. maltose transport via ABC system, periplasmatic (EC 3.6.3.19), no gene assigned.
- Maltose [periplasm] + Phosphoenolpyruvate [cytosol] → Maltose 6-phosphate [cytosol] + Pyruvate [cytosol]. maltose transport via PEP:Pyr PTS, periplasmatic, no gene assigned.
- L-malate [extracellular space] ⇌ L-malate [periplasm]. (S)-malate(2-) diffusion extracellular to periplasm, no gene assigned.
- 2 H+ [periplasm] + L-malate [periplasm] → 2 H+ [cytosol] + L-malate [cytosol]. Malate transport via proton symport (2 H), periplasmatic, no gene assigned.
- H+ [periplasm] + L-malate [periplasm] ⇌ H+ [cytosol] + L-malate [cytosol]. L-malate reversible transport via proton symport, periplasmatic, no gene assigned.
- D-Mannose 6-phosphate [extracellular space] ⇌ D-Mannose 6-phosphate [periplasm]. D-Mannose 6-phosphate diffusion extracellular to periplasm, no gene assigned.
- D-Mannose 6-phosphate [periplasm] + 2 phosphate [cytosol] → D-Mannose 6-phosphate [cytosol] + 2 phosphate [periplasm]. Mannose-6-phosphate transport via phosphate antiport, periplasmatic, no gene assigned.
- mannotriose (beta-1,4) [extracellular space] ⇌ mannotriose (beta-1,4) [periplasm]. mannotriose (beta-1,4) diffusion extracellular to periplasm, no gene assigned.
- ATP [cytosol] + H2O [cytosol] + mannotriose (beta-1,4) [periplasm] → ADP [cytosol] + H+ [cytosol] + mannotriose (beta-1,4) [cytosol] + phosphate [cytosol]. mannotriose transport via ABC transporter, periplasmatic, no gene assigned.
- D-Mannose [extracellular space] ⇌ D-Mannose [periplasm]. D-Mannose diffusion extracellular to periplasm, no gene assigned.
- ATP [cytosol] + H2O [cytosol] + D-Mannose [periplasm] → ADP [cytosol] + H+ [cytosol] + D-Mannose [cytosol] + phosphate [cytosol]. mannose transport via ABC transporter, periplasmatic, no gene assigned.
- D-Mannose [periplasm] + Phosphoenolpyruvate [cytosol] → D-Mannose 6-phosphate [cytosol] + Pyruvate [cytosol]. D-mannose transport via PEP:Pyr PTS, periplasmatic, no gene assigned.
- Midazolam-Glucuronide [extracellular space] ⇌ Midazolam-Glucuronide [periplasm]. Midazolam-Glucuronide diffusion extracellular to periplasm, no gene assigned.
- H+ [periplasm] + Midazolam-Glucuronide [periplasm] → H+ [cytosol] + Midazolam-Glucuronide [cytosol]. Glucuronate transport in via proton symport Midazolam-glucuronide, periplasmatic, no gene assigned.
- Midazolam Glucuronide [extracellular space] ⇌ Midazolam Glucuronide [periplasm]. Midazolam Glucuronide diffusion extracellular to periplasm, no gene assigned.
- H+ [periplasm] + Midazolam Glucuronide [periplasm] → H+ [cytosol] + Midazolam Glucuronide [cytosol]. Glucuronate transport in via proton symport Midazolam Glucuronide, periplasmatic, no gene assigned.
- Midazolam [cytosol] → Midazolam [periplasm]. beta-glucuronidase reaction product export Midazolam, periplasmatic, no gene assigned.
- Midazolam [extracellular space] ⇌ Midazolam [periplasm]. Midazolam diffusion extracellular to periplasm, no gene assigned.
- Melibiose [extracellular space] ⇌ Melibiose [periplasm]. Melibiose diffusion extracellular to periplasm, no gene assigned.
- H+ [periplasm] + Melibiose [periplasm] ⇌ H+ [cytosol] + Melibiose [cytosol]. Melibiose transport in via symport, reversible, periplasmatic, no gene assigned.
- methanol [extracellular space] ⇌ methanol [periplasm]. methanol diffusion extracellular to periplasm, no gene assigned.
- methanol [periplasm] ⇌ methanol [cytosol]. Methanol Diffusion, periplasmatic, no gene assigned.
- L-methionyl-L-alanine [extracellular space] ⇌ L-methionyl-L-alanine [periplasm]. L-methionyl-L-alanine diffusion extracellular to periplasm, no gene assigned.
- ATP [cytosol] + H2O [cytosol] + L-methionyl-L-alanine [periplasm] → ADP [cytosol] + H+ [cytosol] + L-methionyl-L-alanine [cytosol] + phosphate [cytosol]. L-methionyl-L-alanine transport via ABC system, periplasmatic, no gene assigned.
- L-methionine-R-sulfoxide [extracellular space] ⇌ L-methionine-R-sulfoxide [periplasm]. L-methionine-R-sulfoxide diffusion extracellular to periplasm, no gene assigned.
- ATP [cytosol] + H2O [cytosol] + L-methionine-R-sulfoxide [periplasm] → ADP [cytosol] + H+ [cytosol] + L-methionine-R-sulfoxide [cytosol] + phosphate [cytosol]. L-methionine R-oxide transport via ABC system, periplasmatic, no gene assigned.
- L-Methionine Sulfoxide [extracellular space] ⇌ L-Methionine Sulfoxide [periplasm]. L-Methionine Sulfoxide diffusion extracellular to periplasm, no gene assigned.
- ATP [cytosol] + H2O [cytosol] + L-Methionine Sulfoxide [periplasm] → ADP [cytosol] + H+ [cytosol] + L-Methionine Sulfoxide [cytosol] + phosphate [cytosol]. L-methionine S-oxide transport via ABC system, periplasmatic, no gene assigned.
- D-Methionine [extracellular space] ⇌ D-Methionine [periplasm]. D-Methionine diffusion extracellular to periplasm, no gene assigned.
- ATP [cytosol] + H2O [cytosol] + D-Methionine [periplasm] → ADP [cytosol] + H+ [cytosol] + D-Methionine [cytosol] + phosphate [cytosol]. D-methionine transport via ABC system, periplasmatic, no gene assigned.
- L-methionine [extracellular space] ⇌ L-methionine [periplasm]. L-methionine diffusion extracellular to periplasm, no gene assigned.
- ATP [cytosol] + H2O [cytosol] + L-methionine [periplasm] → ADP [cytosol] + H+ [cytosol] + L-methionine [cytosol] + phosphate [cytosol]. L-methionine transport via ABC system, periplasmatic, no gene assigned.
- magnesium [extracellular space] ⇌ magnesium [periplasm]. magnesium diffusion extracellular to periplasm, no gene assigned.
- ATP [cytosol] + H2O [cytosol] + magnesium [periplasm] → ADP [cytosol] + H+ [cytosol] + magnesium [cytosol] + phosphate [cytosol]. magnesium transport via ABC system, periplasmatic, no gene assigned.
- magnesium [cytosol] ⇌ magnesium [periplasm]. magnesium transport in/out via permease (no H+), periplasmatic, no gene assigned.
- Misonidazole Glucuronide [extracellular space] ⇌ Misonidazole Glucuronide [periplasm]. Misonidazole Glucuronide diffusion extracellular to periplasm, no gene assigned.
- H+ [periplasm] + Misonidazole Glucuronide [periplasm] → H+ [cytosol] + Misonidazole Glucuronide [cytosol]. Glucuronate transport in via proton symport Misonidazole Glucuronide, periplasmatic, no gene assigned.
- Misonidazole [cytosol] → Misonidazole [periplasm]. beta-glucuronidase reaction product export Misonidazole, periplasmatic, no gene assigned.
- Misonidazole [extracellular space] ⇌ Misonidazole [periplasm]. Misonidazole diffusion extracellular to periplasm, no gene assigned.